KBase model GCF_000165485.1: Valine, leucine and isoleucine biosynthesis
Organism: Allostigmatella aurantiaca DW4/3-1
9 reactions and 10 genes.
The model file names no subsystems; reactions are grouped by the subsystem or pathway that their identifiers have in BiGG, VMH, KEGG or MetaCyc, so a group may be only a fragment of its pathway.

1. (S)-2-Aceto-2-hydroxybutanoate:NADP+ oxidoreductase (isomerizing) (rxn03436_c0), EC 1.1.1.86, 5.4.99.3
   2-Aceto-2-hydroxybutanoate ⇌ (R)-3-Hydroxy-3-methyl-2-oxopentanoate  (cytosol)
   Genes: STAUR_RS33510

2. (R)-2,3-Dihydroxy-3-methylpentanoate:NADP+ oxidoreductase (isomerizing) (rxn03435_c0), EC 1.1.1.86
   NADP + 2,3-Dihydroxy-3-methylvalerate ⇌ NADPH + H+ + (R)-3-Hydroxy-3-methyl-2-oxopentanoate  (cytosol)
   Genes: STAUR_RS33510

3. L-Valine:pyruvate aminotransferase (rxn00904_c0), EC 2.6.1.66
   Pyruvate + L-Valine ⇌ L-Alanine + 3-Methyl-2-oxobutanoate  (cytosol)
   Genes: STAUR_RS15380

4. acetyl-CoA:3-methyl-2-oxobutanoate C-acetyltransferase (thioester-hydrolysing, carboxymethyl-forming) (rxn00902_c0), EC 2.3.3.13, 4.1.3.12
   H2O + Acetyl-CoA + 3-Methyl-2-oxobutanoate → CoA + H+ + 2-Isopropylmalate  (cytosol)
   Genes: STAUR_RS17765 and STAUR_RS24005

5. 2-Isopropylmalate hydro-lyase (rxn02789_c0), EC 4.2.1.33
   2-Isopropylmalate ⇌ H2O + 2-Isopropylmaleate  (cytosol)
   Genes: STAUR_RS17755 or (STAUR_RS24000 and STAUR_RS17760) or (STAUR_RS17755 and STAUR_RS17760 and STAUR_RS24000)

6. 3-Isopropylmalate hydro-lyase (rxn02811_c0), EC 4.2.1.33
   3-Isopropylmalate ⇌ H2O + 2-Isopropylmaleate  (cytosol)
   Genes: STAUR_RS17755 or (STAUR_RS24000 and STAUR_RS17760) or (STAUR_RS17755 and STAUR_RS17760 and STAUR_RS24000)

7. 3-Isopropylmalate:NAD+ oxidoreductase (rxn03062_c0), EC 1.1.1.85
   NAD + 3-Isopropylmalate ⇌ NADH + H+ + 2-isopropyl-3-oxosuccinate  (cytosol)
   Genes: STAUR_RS24010 and STAUR_RS17750

8. (R)-2,3-Dihydroxy-3-methylpentanoate hydro-lyase (rxn03437_c0), EC 4.2.1.9
   2,3-Dihydroxy-3-methylvalerate → H2O + 3MOP  (cytosol)
   Genes: STAUR_RS09880

9. (R)-2,3-Dihydroxy-3-methylbutanoate:NADP+ oxidoreductase (isomerizing) (rxn03068_c0), EC 1.1.1.86
   NADP + 2,3-Dihydroxy-isovalerate ⇌ NADPH + H+ + 2-Oxo-3-hydroxyisovalerate  (cytosol)
   Genes: STAUR_RS33510